KBase model GCF_000512355.1: Lipopolysaccharide Biosynthesis / Recycling
Organism: Legionella oakridgensis ATCC 33761 = DSM 21215
10 reactions.
The model file names no subsystems; reactions are grouped by the subsystem or pathway that their identifiers have in BiGG, VMH, KEGG or MetaCyc, so a group may be only a fragment of its pathway.

reaction | equation | compartment | EC | gene rule | PMID
LPS heptose kinase I (LPS core synthesis) | ATP + heptosyl-heptosyl-kdo2-lipidA => ADP + 4 H+ + phospho-heptosyl-heptosyl-kdo2-lipidA | cytosol | - | - | -
heptosyltransferase III (LPS core synthesis) | ADP-L-glycero-D-manno-heptose + phospho-heptosyl-heptosyl-kdo2-lipidA => ADP + heptosyl-phospho-heptosyl-heptosyl-kdo2-lipidA | cytosol | - | - | -
LPS heptose kinase II (LPS core synthesis) | ATP + heptosyl-phospho-heptosyl-heptosyl-kdo2-lipidA => ADP + H+ + phospho-heptosyl-phospho-heptosyl-heptosyl-kdo2-lipidA | cytosol | - | - | -
3-deoxy-D-manno-octulosonic acid transferase III (LPS core biosynthesis) | CMP-KDO + phospho-heptosyl-phospho-heptosyl-heptosyl-kdo2-lipidA => CMP + H+ + kdo-phospho-heptosyl-phospho-heptosyl-heptosyl-kdo2-lipidA | cytosol | - | - | -
rhamnosyltransferase I (LPS core biosynthesis) | 4 H+ + dTDP-rhamnose + kdo-phospho-heptosyl-phospho-heptosyl-heptosyl-kdo2-lipidA => dTDP + inner core oligosaccharide lipid A | cytosol | - | - | -
glucosyltransferase I (LPS core synthesis) | UDP-glucose + inner core oligosaccharide lipid A => UDP + 4 H+ + glucosyl-inner core oligosaccharide lipid A | cytosol | - | - | -
galactosyltransferase I (LPS core synthesis) | UDP-glucose + glucosyl-inner core oligosaccharide lipid A => UDP + galactosyl-glucosyl-inner core oligosaccharide lipid A | cytosol | - | - | -
glucosyltransferase II (LPS core synthesis) | UDP-glucose + galactosyl-glucosyl-inner core oligosaccharide lipid A => UDP + glucosyl-galactosyl-glucosyl-inner core oligosaccharide lipid A | cytosol | - | - | -
glucosyltransferase III (LPS core synthesis) | UDP-glucose + glucosyl-galactosyl-glucosyl-inner core oligosaccharide lipid A => UDP + glucosyl-glucosyl-galactosyl-glucosyl-inner core oligosaccharide lipid A | cytosol | - | - | -
heptosyltransferase IV (LPS core synthesis) | ADP-L-glycero-D-manno-heptose + glucosyl-glucosyl-galactosyl-glucosyl-inner core oligosaccharide lipid A => ADP + core oligosaccharide lipid A | cytosol | - | - | -